Glycolysis / Gluconeogenesis in an organism or community that the file does not name
Subsystem of Peptoniphilus_1 (cgj-tang/MAMBO_MCMC_run), a genome-scale metabolic model of an organism or community that the file does not name. It holds 7 reactions and 8 genes.
The model file names no subsystems; reactions are grouped by the subsystem or pathway that their identifiers have in BiGG, VMH, KEGG or MetaCyc, so a group may be only a fragment of its pathway.

- 2-Phospho-D-glycerate ⇌ H2O + Phosphoenolpyruvate in the cytosol_0. 2-Phospho-D-glycerate hydro-lyase (EC 4.2.1.11), encoded by kb|g.2614.peg.96.
- ATP + Pyruvate ⇌ ADP + Phosphoenolpyruvate in the cytosol_0. ATP:pyruvate O2-phosphotransferase (EC 2.7.1.40), encoded by kb|g.2614.peg.1409.
- NAD + L-Lactate ⇌ NADH + Pyruvate + H+ in the cytosol_0. (S)-Lactate:NAD+ oxidoreductase (EC 1.1.1.27), encoded by (kb|g.2614.peg.1111) or (kb|g.2614.peg.1563).
- NAD + Phosphate + Glyceraldehyde3-phosphate ⇌ NADH + 1,3-Bisphospho-D-glycerate in the cytosol_0. D-Glyceraldehyde-3-phosphate:NAD+ oxidoreductase(phosphorylating) (EC 1.2.1.12, 1.2.1.59), encoded by kb|g.2614.peg.839.
- ATP + H+ + 3-Phosphoglycerate ⇌ ADP + 1,3-Bisphospho-D-glycerate in the cytosol_0. ATP:3-phospho-D-glycerate 1-phosphotransferase (EC 2.7.2.3), encoded by kb|g.2614.peg.687.
- 2-Phospho-D-glycerate ⇌ 3-Phosphoglycerate in the cytosol_0. 2-Phospho-D-glycerate 2,3-phosphomutase (EC 5.4.2.1, 5.4.2.11, 5.4.2.12), encoded by kb|g.2614.peg.876.
- Glyceraldehyde3-phosphate ⇌ Glycerone-phosphate in the cytosol_0. D-Glyceraldehyde-3-phosphate ketol-isomerase (EC 5.3.1.1), encoded by kb|g.2614.peg.429.

Genes: kb|g.2614.peg.96, kb|g.2614.peg.1111, kb|g.2614.peg.1563, kb|g.2614.peg.839, kb|g.2614.peg.876, kb|g.2614.peg.1409, kb|g.2614.peg.687, kb|g.2614.peg.429